bin1 (pavan-kumar-s/community_modelling): adenosine nucleotides degradation II
Organism: an organism or community that the file does not name
30 reactions and 6 genes.

1. Adenosine 5'-monophosphate phosphohydrolase (rxn00132_c0), EC 3.1.3.5
   H2O + AMP -> Phosphate + Adenosine  (cytosol)
   Genes: NODE_2_169590_168832 or NODE_3_247322_248971
   KEGG R00183; MetaNetX MNXR102037

2. Adenosine aminohydrolase (rxn01137_c0), EC 3.5.4.4
   H2O + H+ + Adenosine -> NH3 + Inosine  (cytosol)
   Genes: NODE_1_1329458_1330447 or NODE_2_5461_4733
   KEGG R01560; MetaNetX MNXR95432

3. inosine:phosphate alpha-D-ribosyltransferase (rxn01358_c0), EC 2.4.2.1
   Phosphate + Inosine <-> Ribose 1-phosphate + HYXN  (cytosol)
   Genes: NODE_2_5461_4733
   KEGG R01863; MetaNetX MNXR103347

4. hypoxanthine:NAD+ oxidoreductase (rxn01297_c0), EC 1.17.1.4, 1.1.1.204
   H2O + NAD + HYXN <-> H+ + NADH + XAN  (cytosol)
   Genes: NODE_1_1405343_1403088
   KEGG R01768; MetaNetX MNXR100747

5. xanthine:NAD+ oxidoreductase (rxn01522_c0), EC 1.17.1.4, 1.1.1.204
   H2O + NAD + XAN <-> H+ + NADH + Urate  (cytosol)
   Genes: NODE_1_1405343_1403088
   KEGG R02103; MetaNetX MNXR105225

6. Deoxyinosine:orthophosphate ribosyltransferase (rxn01985_c0), EC 2.4.2.1
   Phosphate + Deoxyinosine <-> HYXN + deoxyribose-1-phosphate  (cytosol)
   Genes: NODE_2_5461_4733 or NODE_5_104003_105199
   KEGG R02748; MetaNetX MNXR103348

7. Deoxyguanosine:orthophosphate ribosyltransferase (rxn01446_c0), EC 2.4.2.1
   Phosphate + Deoxyguanosine <-> Guanine + deoxyribose-1-phosphate  (cytosol)
   Genes: NODE_2_5461_4733 or NODE_5_104003_105199
   KEGG R01969; MetaNetX MNXR103346

8. guanosine:phosphate alpha-D-ribosyltransferase (rxn01548_c0), EC 2.4.2.1
   Phosphate + Guanosine <-> Ribose 1-phosphate + Guanine  (cytosol)
   Genes: NODE_2_5461_4733
   KEGG R02147; MetaNetX MNXR103345

9. Adenosine:phosphate alpha-D-ribosyltransferase (rxn01138_c0), EC 2.4.2.1
   Phosphate + Adenosine <-> Adenine + Ribose 1-phosphate  (cytosol)
   Genes: NODE_2_5461_4733
   KEGG R01561; MetaNetX MNXR103343

10. Deoxyadenosine:orthophosphate ribosyltransferase (rxn01859_c0), EC 2.4.2.1
   Phosphate + Deoxyadenosine <-> Adenine + deoxyribose-1-phosphate  (cytosol)
   Genes: NODE_2_5461_4733
   KEGG R02557; MetaNetX MNXR103344

11. deoxyuridine:orthophosphate 2-deoxy-D-ribosyltransferase (rxn01799_c0), EC 2.4.2.1
   Phosphate + Deoxyuridine <-> Uracil + deoxyribose-1-phosphate  (cytosol)
   Genes: NODE_2_5461_4733 or NODE_5_104003_105199
   KEGG R02484; MetaNetX MNXR97818

12. purine-nucleoside:phosphate ribosyltransferase (rxn01684_c0), EC 2.4.2.1
   Phosphate + Nebularine <-> Ribose 1-phosphate + Purine  (cytosol)
   Genes: NODE_2_5461_4733
   KEGG R08368; MetaNetX MNXR103350

13. Cytidine-5'-monophosphate phosphohydrolase (rxn00363_c0), EC 3.1.3.5
   H2O + CMP -> Phosphate + Cytidine  (cytosol)
   Genes: NODE_2_169590_168832 or NODE_3_247322_248971
   KEGG R00511; MetaNetX MNXR102034

14. Uridine 5'-monophosphate phosphohydrolase (rxn00708_c0), EC 3.1.3.5
   H2O + UMP -> Phosphate + Uridine  (cytosol)
   Genes: NODE_2_169590_168832 or NODE_3_247322_248971
   KEGG R00963; MetaNetX MNXR102032

15. Inosine 5'-monophosphate phosphohydrolase (rxn00831_c0), EC 3.1.3.5
   H2O + IMP -> Phosphate + Inosine  (cytosol)
   Genes: NODE_2_169590_168832 or NODE_3_247322_248971
   KEGG R01126; MetaNetX MNXR102030

16. Guanosine 5'-monophosphate phosphohydrolase (rxn00913_c0), EC 3.1.3.5
   H2O + GMP -> Phosphate + Guanosine  (cytosol)
   Genes: NODE_2_169590_168832 or NODE_3_247322_248971
   KEGG R01227; MetaNetX MNXR100381

17. Thymidylate 5'-phosphohydrolase (rxn01145_c0), EC 3.1.3.5
   H2O + dTMP -> Phosphate + Thymidine  (cytosol)
   Genes: NODE_2_169590_168832 or NODE_3_247322_248971
   KEGG R01569; MetaNetX MNXR102035

18. 2'-Deoxycytidine 5'-monophosphate phosphohydrolase (rxn01218_c0), EC 3.1.3.5
   H2O + dCMP -> Phosphate + Deoxycytidine  (cytosol)
   Genes: NODE_2_169590_168832 or NODE_3_247322_248971
   KEGG R01664; MetaNetX MNXR102033

19. 2'-Deoxyguanosine 5'-monophosphate phosphohydrolase (rxn01445_c0), EC 3.1.3.5
   H2O + dGMP -> Phosphate + Deoxyguanosine  (cytosol)
   Genes: NODE_2_169590_168832 or NODE_3_247322_248971
   KEGG R01968; MetaNetX MNXR102038

20. 2'-Deoxyadenosine 5'-monophosphate phosphohydrolase (rxn01507_c0), EC 3.1.3.5
   H2O + dAMP -> Phosphate + Deoxyadenosine  (cytosol)
   Genes: NODE_2_169590_168832 or NODE_3_247322_248971
   KEGG R02088; MetaNetX MNXR102036

21. Deoxyadenosine aminohydrolase (rxn01858_c0), EC 3.5.4.4
   H2O + H+ + Deoxyadenosine -> NH3 + Deoxyinosine  (cytosol)
   Genes: NODE_1_1329458_1330447 or NODE_2_5461_4733
   KEGG R02556; MetaNetX MNXR97076

22. 2'-Deoxyuridine 5'-monophosphate phosphohydrolase (rxn01521_c0), EC 3.1.3.5
   H2O + dUMP -> Phosphate + Deoxyuridine  (cytosol)
   Genes: NODE_2_169590_168832 or NODE_3_247322_248971
   KEGG R02102; MetaNetX MNXR102028

23. Nicotinamide ribonucleotide phosphohydrolase (rxn01670_c0), EC 3.1.3.5
   H2O + Nicotinamide ribonucleotide -> Phosphate + N-Ribosylnicotinamide  (cytosol)
   Genes: NODE_2_169590_168832 or NODE_3_247322_248971
   KEGG R02323; MetaNetX MNXR101970

24. N-Ribosylnicotinamide:orthophosphate ribosyltransferase (rxn01646_c0), EC 2.4.2.1
   Phosphate + N-Ribosylnicotinamide -> H+ + Nicotinamide + Ribose 1-phosphate  (cytosol)
   Genes: NODE_2_5461_4733
   KEGG R02294; MetaNetX MNXR103048

25. Xanthosine 5'-phosphate phosphohydrolase (rxn01961_c0), EC 3.1.3.5
   H2O + XMP -> Phosphate + Xanthosine  (cytosol)
   Genes: NODE_2_169590_168832 or NODE_3_247322_248971
   KEGG R02719; MetaNetX MNXR102029

26. Xanthosine:orthophosphate ribosyltransferase (rxn01649_c0), EC 2.4.2.1
   Phosphate + Xanthosine -> Ribose 1-phosphate + XAN  (cytosol)
   Genes: NODE_2_5461_4733
   KEGG R02297; MetaNetX MNXR103349

27. Nicotinate D-ribonucleotide phosphohydrolase (rxn02400_c0), EC 3.1.3.5
   H2O + Nicotinate ribonucleotide -> Phosphate + Nicotinate D-ribonucleoside  (cytosol)
   Genes: NODE_2_169590_168832 or NODE_3_247322_248971
   KEGG R03346; MetaNetX MNXR102027

28. Nicotinate D-ribonucleoside:orthophosphate ribosyltransferase (rxn01647_c0), EC 2.4.2.1
   Phosphate + Nicotinate D-ribonucleoside -> H+ + Ribose 1-phosphate + Niacin  (cytosol)
   Genes: NODE_2_5461_4733
   KEGG R02295; MetaNetX MNXR102011

29. 5'-ribonucleotide phosphohydrolase (rxn05050_c0), EC 3.1.3.5
   H2O + 5'-Ribonucleotide -> Phosphate + H+ + Ribonucleoside  (cytosol)
   Genes: NODE_2_169590_168832 or NODE_3_247322_248971
   KEGG R07297; MetaNetX MNXR110972

30. 5'-nucleotidase (dIMP) (rxn09010_c0), EC 3.1.3.5
   H2O + dIMP -> Phosphate + Deoxyinosine  (cytosol)
   Genes: NODE_2_169590_168832 or NODE_3_247322_248971